One subsystem of AGORA 1.03 Pseudomonas monteilii NBRC 103158 = DSM 14164, a genome-scale metabolic model of Pseudomonas monteilii NBRC 103158 = DSM 14164: 14 reactions and 9 genes.

- Glyceraldehyde 3-phosphate + H+ + pyruvate → CO2 + 1-deoxy-D-xylulose 5-phosphate in the cytosol. 1-deoxy-D-xylulose 5-phosphate synthase (EC 2.2.1.7), encoded by g.242449.CDS.2782.
- 1-deoxy-D-xylulose 5-phosphate + H+ + NADPH ⇌ 2-C-methyl-D-erythritol 4-phosphate + NADP+ in the cytosol. 1-deoxy-D-xylulose reductoisomerase, reversible, encoded by g.242449.CDS.5804.
- 2-C-methyl-D-erythritol 4-phosphate + CTP + H+ → 4-(cytidine 5-diphospho)-2-C-methyl-D-erythritol + Diphosphate in the cytosol. 2-C-methyl-D-erythritol 4-phosphate cytidylyltransferase (EC 2.7.7.60), encoded by g.242449.CDS.1589.
- 4-(cytidine 5-diphospho)-2-C-methyl-D-erythritol + ATP → 2-phospho-4-(cytidine 5-diphospho)-2-C-methyl-D-erythritol + ADP + H+ in the cytosol. 4-(cytidine 5-diphospho)-2-C-methyl-D-erythritol kinase (EC 2.7.1.148), encoded by g.242449.CDS.4715.
- 2-phospho-4-(cytidine 5-diphospho)-2-C-methyl-D-erythritol → 2-C-methyl-D-erythritol 2,4-cyclodiphosphate + CMP in the cytosol. 2-C-methyl-D-erythritol 2,4-cyclodiphosphate synthase (EC 4.6.1.12), encoded by g.242449.CDS.1414.
- 2-C-methyl-D-erythritol 2,4-cyclodiphosphate + NADH → 1-hydroxy-2-methyl-2-(E)-butenyl 4-diphosphate + H2O + NAD+ in the cytosol. 2C-methyl-D-erythritol 2,4 cyclodiphosphate dehydratase, encoded by g.242449.CDS.2802.
- 1-hydroxy-2-methyl-2-(E)-butenyl 4-diphosphate + H+ + NADH → Dimethylallyl diphosphate + H2O + NAD+ in the cytosol. 1-hydroxy-2-methyl-2-(E)-butenyl 4-diphosphate reductase (dmpp) (EC 1.17.1.2), encoded by g.242449.CDS.5040.
- 1-hydroxy-2-methyl-2-(E)-butenyl 4-diphosphate + H+ + NADPH ⇌ Dimethylallyl diphosphate + H2O + NADP+ in the cytosol. 4-hydroxy-3-methylbut-2-enyl diphosphate reductase (NADP), reversible, encoded by g.242449.CDS.5040.
- 1-hydroxy-2-methyl-2-(E)-butenyl 4-diphosphate + H+ + NADH → H2O + Isopentenyl diphosphate + NAD+ in the cytosol. 1-hydroxy-2-methyl-2-(E)-butenyl 4-diphosphate reductase (ipdp) (EC 1.17.1.2), encoded by g.242449.CDS.5040.
- 2-trans,6-trans,10-trans-geranylgeranyl diphosphate(3-) + Isopentenyl diphosphate → all-trans-Pentaprenyl diphosphate + Diphosphate in the cytosol. geranylgeranyltranstransferase (EC 2.5.1.81), encoded by g.242449.CDS.4531 or g.242449.CDS.2857.
- Isopentenyl diphosphate + all-trans-Pentaprenyl diphosphate → all-trans-Hexaprenyl diphosphate + Diphosphate in the cytosol. trans-pentaprenyltranstransferase (EC 2.5.1.-), encoded by g.242449.CDS.4531 or g.242449.CDS.2857.
- all-trans-Hexaprenyl diphosphate + Isopentenyl diphosphate → all-trans-Heptaprenyl diphosphate + Diphosphate in the cytosol. trans-hexaprenyltranstransferase (EC 2.5.1.-), encoded by g.242449.CDS.2857 or g.242449.CDS.4531.
- all-trans-Heptaprenyl diphosphate + Isopentenyl diphosphate → all-trans-Octaprenyl diphosphate + Diphosphate in the cytosol. all-trans-Heptaprenyltransferase, encoded by g.242449.CDS.4531 or g.242449.CDS.2857.
- 1-hydroxy-2-methyl-2-(E)-butenyl 4-diphosphate + H+ + NADPH → H2O + Isopentenyl diphosphate + NADP+ in the cytosol. isopentenyl-diphosphateNAD(P)+ oxidoreductase, encoded by g.242449.CDS.5040.

Subsystem: Terpenoid backbone biosynthesis